Alanine, aspartate and glutamate metabolism in Desulfovibrio hydrothermalis AM13 = DSM 14728
Subsystem of Path2Models BMID000000142678, a genome-scale metabolic model of Desulfovibrio hydrothermalis AM13 = DSM 14728. It holds 29 reactions and 28 genes.
The model assigns no subsystems; reactions are grouped by the KEGG pathway of their KEGG reaction, so a group may be only a fragment of its pathway. Arrows are two-way because the pipeline did not curate directions.

1. 5-phosphoribosylamine:diphosphate phospho-alpha-D-ribosyltransferase (glutamate-amidating) (MNXR55597_i), EC 2.4.2.14
   H2O + L-glutamine zwitterion + 5-phosphoribosyl diphosphate <=> diphosphate(3-) + 5-phosphonato-D-ribosylaminium(1-) + L-glutamate  (intracellular)
   Genes: DESAM_22470

2. hydrogen-carbonate:L-glutamine amido-ligase (ADP-forming, carbamate-phosphorylating) (MNXR33037_i), EC 6.3.5.5
   H2O + 2 ATP + L-glutamine zwitterion + bicarbonate <=> 2 H(+) + carbamoyl phosphate(2-) + 2 ADP + L-glutamate + phosphate  (intracellular)
   Genes: DESAM_21655 or DESAM_22471

3. carbamoyl-phosphate:L-aspartate carbamoyltransferase (MNXR856_i), EC 2.1.3.2
   H(+) + N-carbamoyl-L-aspartate(2-) + phosphate <=> carbamoyl phosphate(2-) + L-aspartate(1-)  (intracellular)
   Genes: DESAM_20710

4. IMP:L-aspartate ligase (GDP-forming) (MNXR54990_i), EC 6.3.4.4
   H(+) + IMP(2-) + L-aspartate(1-) + GTP <=> 2 H(+) + GDP(2-) + N(6)-(1,2-dicarboxylatoethyl)-AMP(4-) + phosphate  (intracellular)
   Genes: DESAM_22814

5. N6-(1,2-dicarboxyethyl)AMP AMP-lyase (fumarate-forming) (MNXR514_i), EC 4.3.2.2
   AMP + fumarate(2-) <=> N(6)-(1,2-dicarboxylatoethyl)-AMP(4-)  (intracellular)
   Genes: DESAM_21238

6. L-aspartate:L-glutamine amido-ligase (AMP-forming) (MNXR33036_i), EC 6.3.5.4
   H2O + ATP + L-glutamine zwitterion + L-aspartate(1-) <=> H(+) + diphosphate(3-) + AMP + L-asparagine zwitterion + L-glutamate  (intracellular)
   Genes: DESAM_20295 or DESAM_20696 or DESAM_20962 or DESAM_21278 or DESAM_21035 or DESAM_21204

7. L-Asparagine amidohydrolase (MNXR842_i), EC 3.5.1.1, 3.5.1.38, 3.5.5.4
   NH4(+) + L-aspartate(1-) <=> L-asparagine zwitterion + H2O  (intracellular)
   Genes: DESAM_21278 or DESAM_20295 or DESAM_20696 or DESAM_20962

8. L-aspartate:ammonia ligase (AMP-forming) (MNXR844_i), EC 6.3.1.1, 6.3.5.4
   H(+) + diphosphate(3-) + AMP + L-asparagine zwitterion <=> NH4(+) + ATP + L-aspartate(1-)  (intracellular)
   Genes: DESAM_20295 or DESAM_20696 or DESAM_20962 or DESAM_21278

9. L-Aspartic acid:oxygen oxidoreductase (deaminating) (MNXR863_i), EC 1.4.3.15, 1.4.3.16, 1.4.3.2
   H2O + dioxygen + L-aspartate(1-) <=> NH4(+) + hydrogen peroxide + oxaloacetate  (intracellular)
   Genes: DESAM_22279

10. L-Aspartate ammonia-lyase (MNXR869_i), EC 3.5.1.38, 4.3.1.1
   NH4(+) + fumarate(2-) <=> L-aspartate(1-)  (intracellular)
   Genes: DESAM_21544

11. L-Aspartate:2-oxoglutarate aminotransferase (MNXR32641_i), EC 2.6.1.1
   oxaloacetate + L-glutamate <=> 2-oxoglutarate + L-aspartate(1-)  (intracellular)
   Genes: DESAM_20796 or DESAM_21103

12. L-Glutamate:NADP+ oxidoreductase (transaminating) (MNXR31609_i), EC 1.4.1.13
   H(+) + 2-oxoglutarate + L-glutamine zwitterion + NADPH <=> NADP(+) + 2 L-glutamate  (intracellular)
   Genes: DESAM_21035 or DESAM_21204 or DESAM_10074 or DESAM_20796 or DESAM_21103 or DESAM_20295 or DESAM_20696 or DESAM_20962

13. L-glutamate:NAD+ oxidoreductase (transaminating) (MNXR31608_i), EC 1.4.1.14
   H(+) + NADH(2-) + 2-oxoglutarate + L-glutamine zwitterion <=> NAD(+) + 2 L-glutamate  (intracellular)
   Genes: DESAM_21035 or DESAM_21204 or DESAM_10074 or DESAM_20796 or DESAM_21103 or DESAM_20295 or DESAM_20696 or DESAM_20962

14. L-Glutamate:NADP+ oxidoreductase (deaminating) (MNXR33333_i), EC 1.4.1.13, 1.4.1.2, 1.4.1.3, 1.4.1.4
   H2O + NADP(+) + L-glutamate <=> H(+) + NH4(+) + 2-oxoglutarate + NADPH  (intracellular)
   Genes: DESAM_10074 or DESAM_20796 or DESAM_21035 or DESAM_21103 or DESAM_21204

15. L-glutamate:NAD+ oxidoreductase (deaminating) (MNXR32818_i), EC 1.4.1.2, 1.4.1.3, 1.4.1.4
   H2O + NAD(+) + L-glutamate <=> H(+) + NADH(2-) + NH4(+) + 2-oxoglutarate  (intracellular)
   Genes: DESAM_10074 or DESAM_20796 or DESAM_21035 or DESAM_21103 or DESAM_21204

16. L-Alanine:2-oxoglutarate aminotransferase (MNXR32635_i), EC 2.6.1.2
   pyruvate + L-glutamate <=> 2-oxoglutarate + L-alanine zwitterion  (intracellular)
   Genes: DESAM_20413 or DESAM_20796 or DESAM_21103

17. L-Alanine:NAD+ oxidoreductase (deaminating) (MNXR621_i), EC 1.4.1.1
   H2O + L-alanine zwitterion + NAD(+) <=> H(+) + NADH(2-) + NH4(+) + pyruvate  (intracellular)
   Genes: DESAM_20413

18. Succinate-semialdehyde:NAD+ oxidoreductase (MNXR4909_i), EC 1.2.1.16, 1.2.1.24
   2 H(+) + NADH(2-) + succinate(2-) <=> 4-oxobutanoate + H2O + NAD(+)  (intracellular)
   Genes: DESAM_20741

19. (S)-1-pyrroline-5-carboxylate:NAD+ oxidoreductase (MNXR32068_i), EC 1.5.1.-, 1.5.1.12
   2 H2O + (S)-1-pyrroline-5-carboxylate + NAD(+) <=> H(+) + NADH(2-) + L-glutamate  (intracellular)
   Genes: DESAM_22946

20. L-glutamate 1-carboxy-lyase (4-aminobutanoate-forming) (MNXR31600_i), EC 4.1.1.15, 4.1.1.19
   H(+) + L-glutamate <=> CO(2) + 4-aminobutanoate  (intracellular)
   Genes: DESAM_22313

21. L-Glutamate:ammonia ligase (ADP-forming) (MNXR32767_i), EC 6.3.1.2
   H(+) + L-glutamine zwitterion + ADP + phosphate <=> NH4(+) + ATP + L-glutamate  (intracellular)
   Genes: DESAM_20775 or DESAM_21946

22. (S)-1-pyrroline-5-carboxylate:NADP+ oxidoreductase (MNXR32829_i), EC 1.5.1.12
   2 H2O + (S)-1-pyrroline-5-carboxylate + NADP(+) <=> H(+) + NADPH + L-glutamate  (intracellular)
   Genes: DESAM_22946

23. L-glutamine:D-fructose-6-phosphate isomerase (deaminating) (MNXR37162_i), EC 2.6.1.16
   L-glutamine zwitterion + beta-D-fructofuranose 6-phosphate(2-) <=> 2-ammonio-2-deoxy-D-glucopyranose 6-phosphate(1-) + L-glutamate  (intracellular)
   Genes: DESAM_20338 or DESAM_21120 or DESAM_22614

24. L-Glutamine amidohydrolase (MNXR32746_i), EC 1.4.1.13, 1.4.7.1, 3.5.1.2, 3.5.1.38, 4.3.3.6, 6.3.5.4, 6.3.5.5
   H2O + L-glutamine zwitterion <=> NH4(+) + L-glutamate  (intracellular)
   Genes: DESAM_20775 or DESAM_21946

25. Succinate-semialdehyde:NADP+ oxidoreductase (MNXR4910_i), EC 1.2.1.16, 1.2.1.79
   2 H(+) + succinate(2-) + NADPH <=> 4-oxobutanoate + H2O + NADP(+)  (intracellular)
   Genes: DESAM_20741

26. L-Alanine:glyoxylate aminotransferase (MNXR574_i), EC 2.6.1.44
   pyruvate + glycine <=> L-alanine zwitterion + glyoxylate  (intracellular)
   Genes: DESAM_20413

27. L-alanine:oxaloacetate aminotransferase (MNXR14595_i), EC 2.6.1.12
   pyruvate + L-aspartate(1-) <=> L-alanine zwitterion + oxaloacetate  (intracellular)
   Genes: DESAM_20413

28. L-Citrulline:L-aspartate ligase (AMP-forming) (MNXR783_i), EC 6.3.4.5
   H(+) + diphosphate(3-) + AMP + (N(omega)-L-arginino)succinate(1-) <=> L-citrulline zwitterion + ATP + L-aspartate(1-)  (intracellular)
   Genes: DESAM_22411

29. 2-(Nomega-L-arginino)succinate arginine-lyase (fumarate-forming) (MNXR782_i), EC 4.3.2.1
   L-argininium(1+) + fumarate(2-) <=> (N(omega)-L-arginino)succinate(1-)  (intracellular)
   Genes: DESAM_22410

Genes: DESAM_22470, DESAM_21238, DESAM_22814, DESAM_21655, DESAM_22471, DESAM_20710, DESAM_20295, DESAM_20696, DESAM_20962, DESAM_21278, DESAM_21035, DESAM_21204, DESAM_22279, DESAM_20796, DESAM_21103, DESAM_22411, DESAM_21544, DESAM_22410, DESAM_20413, DESAM_20741, DESAM_10074, DESAM_22313, DESAM_20775, DESAM_21946, DESAM_22946, DESAM_20338, DESAM_21120, DESAM_22614